Peptide metabolism in Enterococcus faecium E1622
Subsystem of AGORA2 Enterococcus faecium E1622, a genome-scale metabolic model of Enterococcus faecium E1622, version 2.01. It holds 18 reactions and 3 genes.

reaction | equation | compartment | EC | gene rule | PMID
ALAASP1c: Hydrolysis of L-alanyl-L-aspartate | L-alanyl-L-aspartate + Water <-> L-alanine + L-aspartate | cytosol | 3.4.11.23 | OIM_RS14770 or OIM_RS15005 or OIM_RS15700 | -
ALAGLN1c: Hydrolysis of L-alanyl-L-glutamine | L-alanyl-L-glutamine + Water <-> L-alanine + L-glutamine | cytosol | 3.4.11.23 | OIM_RS14770 or OIM_RS15005 or OIM_RS15700 | -
ALAGLU1c: Hydrolysis of L-alanyl-L-glutamate | L-alanyl-L-glutamate + Water <-> L-alanine + L-glutamate | cytosol | 3.4.11.23 | OIM_RS14770 or OIM_RS15005 or OIM_RS15700 | -
ALAGLY1c: Hydrolysis of L-alanylglycine | L-alanylglycine + Water <-> L-alanine + Glycine | cytosol | 3.4.11.23 | OIM_RS14770 or OIM_RS15005 or OIM_RS15700 | -
ALAHIS1c: Hydrolysis of L-alanyl-L-histidine | L-alanyl-L-histidine + Water <-> L-alanine + L-histidine | cytosol | 3.4.11.23 | OIM_RS14770 or OIM_RS15005 or OIM_RS15700 | -
ALALEU1c: Hydrolysis of L-alanyl-L-leucine | L-alanyl-L-leucine + Water <-> L-alanine + L-leucine | cytosol | 3.4.11.23 | OIM_RS14770 or OIM_RS15005 or OIM_RS15700 | -
ALATHR1c: Hydrolysis of L-alanyl-L-threonine | L-alanyl-L-threonine + Water <-> L-alanine + L-threonine | cytosol | 3.4.11.23 | OIM_RS14770 or OIM_RS15005 or OIM_RS15700 | -
METALA1c: Hydrolysis of L-methionyl-L-alanine | Water + L-methionyl-L-alanine <-> L-alanine + L-methionine | cytosol | 3.4.11.23 | OIM_RS14770 or OIM_RS15005 or OIM_RS15700 | -
GLYMET1c: Hydrolysis of Glycyl-L-methionine | Glycyl-L-methionine + Water <-> Glycine + L-methionine | cytosol | 3.4.11.23 | OIM_RS14770 or OIM_RS15005 or OIM_RS15700 | -
GLYASN1c: Hydrolysis of Glycyl-L-asparagine | Glycyl-L-asparagine + Water <-> L-asparagine + Glycine | cytosol | 3.4.11.23 | OIM_RS14770 or OIM_RS15005 or OIM_RS15700 | -
GLYASP1c: Hydrolysis of Glycyl-L-aspartate | Glycyl-L-aspartate + Water <-> L-aspartate + Glycine | cytosol | 3.4.11.23 | OIM_RS14770 or OIM_RS15005 or OIM_RS15700 | -
GLYGLN1c: Hydrolysis of Glycyl-L-glutamine | Glycyl-L-glutamine + Water <-> L-glutamine + Glycine | cytosol | 3.4.11.23 | OIM_RS14770 or OIM_RS15005 or OIM_RS15700 | -
GLYGLU1c: Hydrolysis of Glycyl-L-glutamate | Glycyl-L-glutamate + Water <-> L-glutamate + Glycine | cytosol | 3.4.11.23 | OIM_RS14770 or OIM_RS15005 or OIM_RS15700 | -
GLYLEUHYDROc: Hydrolysis of Glycylleucine | Glycylleucine + Water <-> Glycine + L-leucine | cytosol | 3.4.11.2 | OIM_RS14770 or OIM_RS15005 or OIM_RS15700 | -
GLYPHEHYc: Hydrolysis of Glycylphenylalanine | Glycylphenylalanine + Water <-> Glycine + L-phenylalanine | cytosol | 3.4.11.2 | OIM_RS14770 or OIM_RS15005 or OIM_RS15700 | -
GLYPROPRO1c: Hydrolysis of Prolylglycine | Glycylproline + Water <-> Glycine + L-proline | cytosol | 3.4.13.18 | OIM_RS14770 or OIM_RS15005 or OIM_RS15700 | -
GLYTYR1c: Hydrolysis of Glycyl-L-tyrosine | Glycyl-L-tyrosine + Water <-> Glycine + L-tyrosine | cytosol | 3.4.11.23 | OIM_RS14770 or OIM_RS15005 or OIM_RS15700 | -
AMPTASEGC: Gly-Cys aminopeptidase | Gly-Cys + Water -> L-cysteine + Glycine | cytosol | - | OIM_RS14770 or OIM_RS15005 or OIM_RS15700 | -

Genes: OIM_RS14770, OIM_RS15005, OIM_RS15700